One subsystem of blankName (saracardoso/Metabolic_Models), a genome-scale metabolic model of Homo sapiens: 104 reactions and 138 genes.

reaction | equation | compartment | EC | gene rule | PMID
MAR03998 | ADP + H2O → AMP + H+ + Pi | cytosol | 3.6.1.5, 3.6.1.6 | ENTPD2 or ENTPD1 or ENTPD3 or CANT1 or ENTPD5 or ENTPD8 or ENTPD4 or ENTPD6 | 11278936 Closed in the default model.
MAR04000 | ATP → cAMP + PPi | cytosol | 4.6.1.1, 4.6.1.2 | (GUCY1B1 and GUCY1A1) or GUCY2C or ADCY2 or GUCY2F or ADCY7 or ADCY4 or GUCY2D or ADCY3 or ADCY10 or GUCY1A2 or ADCY8 or NPR2 or ADCY9 or ADCY1 or NPR1 or ADCY5 or ADCY6 | 10966920, 15659711
MAR04014 | cAMP + H2O → AMP + H+ | cytosol | 3.1.4.17 | PDE4A or PDE8A or PDE6C or PDE4C or PDE10A or PDE8B or PDE4D or PDE1A or PDE1B or PDE11A or PDE6A or PDE6B or IL18BP or PDE5A or PDE6H or PDE3B or PDE1C or PDE6D or PDE9A or PDE7B or PDE3A or PDE4B or PDE6G or PDE2A or PDE7A | 10441464, 11368177, 14604994, 17324123, 3007144 Closed in the default model.
MAR04002 | 2 ADP ⇌ AMP + ATP | cytosol | 2.7.4.3 | AK2 or AK6 or AK1 or AK7 or AK3 or AK5 or AK9 or AK4 or AK8 or TAF9 | 16798851, 1969292, 211388, 6182143, 6244157
MAR04004 | 2 ADP → AMP + ATP | mitochondria | 2.7.4.3 | AK2 or AK6 or AK1 or AK7 or AK3 or AK5 or AK9 or AK4 or AK8 or TAF9 | 16798851, 1969292, 211388, 6182143, 6244157 Closed in the default model.
MAR04010 | AMP + H2O → adenosine + Pi | cytosol | 3.1.3.5 | ACP3 or NT5C2 or NT5C1A or NT5C3A or NT5C or NT5E or NT5C3B or RBAK or NT5C1B or NT5M or NT5C1B-RDH14 | 1550832 Closed in the default model.
MAR04012 | adenosine + ATP → ADP + AMP + H+ | cytosol | 2.7.1.20, 2.7.1.74 | ADK or DCK | 132087, 3030413, 6315069
MAR04481 | adenosine + H2O → inosine + NH3 | cytosol | 3.5.4.4 | ADA2 or ADA | 15016824
MAR04574 | inosine + Pi ⇌ hypoxanthine + ribose-1-phosphate | cytosol | 2.4.2.1 | PNP | 2301, 37803
MAR04418 | IMP + PPi ⇌ hypoxanthine + PRPP | cytosol | 2.4.2.8 | HPRT1 | 16861950
MAR04519 | H2O + hypoxanthine + NAD+ → H+ + NADH + xanthine | cytosol | 1.17.1.4 | XDH | 2713424, 8248161 Closed in the default model.
MAR04646 | H2O + NAD+ + xanthine → H+ + NADH + urate | cytosol | 1.17.1.4 | XDH | 11246119, 12632927
MAR06602 | H2O2 + urate → alloxan + 2 H+ + urea | cytosol | 1.11.1.7 | PRDX6 or EPX or PXDN or PXDNL or LPO | 10600166 Closed in the default model.
MAR06605 | H2O + urate radical ⇌ hydroxide + urate | cytosol | - | - | 8325534
MAR06606 | ascorbate + urate radical ⇌ monodehydroascorbate + urate | cytosol | - | - | 8325534
MAR06611 | H2O + O2 + urate ⇌ 5-hydroxyisourate + H2O2 | cytosol | 1.7.3.3 | - | -
MAR06610 | 5-hydroxyisourate + H2O → allantoin + CO2 | cytosol | - | - | 8248161, 11342423
RE2591C | urate → H+ + urate radical | cytosol | 2.5.1.18 | - | 8325534 Closed in the default model.
MAR06607 | H2O + urate radical → hydroxyl radical + urate | cytosol | - | - | - Closed in the default model.
MAR04649 | H2O + O2 + xanthine → H2O2 + urate | cytosol | 1.17.3.2 | XDH | 16087479, 1643670, 16756494, 18600557, 8343533 Closed in the default model.
MAR04663 | Pi + xanthosine ⇌ ribose-1-phosphate + xanthine | cytosol | 2.4.2.1 | PNP | 2301, 37803
MAR04651 | guanosine + Pi ⇌ guanine + ribose-1-phosphate | cytosol | 2.4.2.15, 2.4.2.1 | PNP | 2301, 37803
MAR04452 | GMP + PPi ⇌ guanine + PRPP | cytosol | 2.4.2.8 | HPRT1 | 15178494, 17081813, 7402756
MAR04518 | guanine + H2O → NH3 + xanthine | cytosol | 3.5.4.3 | GDA | 10348987, 14342518, 16742482, 4821397, 4822729, 950009 Closed in the default model.
MAR04664 | PRPP + xanthine → PPi + xanthosine-5-phosphate | cytosol | 2.4.2.22 | HPRT1 | -
MAR04046 | ATP + glutamine + H2O + xanthosine-5-phosphate → AMP + glutamate + GMP + 2 H+ + PPi | cytosol | 6.3.5.2 | GMPS | 3436958, 6260205, 8089153
MAR04020 | ADP + GDP ⇌ ATP + GMP | cytosol | 2.7.4.8 | GUK1 | 8663313
MAR04419 | GMP + H+ + NADPH → IMP + NADP+ + NH3 | cytosol | 1.7.1.7 | GMPR2 or GMPR | 12009299, 12669231 Closed in the default model.
MAR04038 | FAICAR ⇌ H2O + IMP | cytosol | 3.5.4.10 | ATIC | 8567683, 9332377
MAR04040 | H2O + IMP + NAD+ → H+ + NADH + xanthosine-5-phosphate | cytosol | 1.1.1.205 | IMPDH1 or IMPDH2 | 4371273
MAR04453 | ATP + NH3 + xanthosine-5-phosphate → AMP + GMP + H+ + PPi | cytosol | 6.3.4.1 | GMPS | 6260205, 6698284, 7559506, 7706277, 8089153
MAR04449 | GMP + H2O → guanosine + Pi | cytosol | 3.1.3.5 | ACP3 or NT5C2 or NT5C1A or NT5C3A or NT5C or NT5E or NT5C3B or RBAK or NT5C1B or NT5M or NT5C1B-RDH14 | 10899995 Closed in the default model.
MAR04705 | H2O + xanthosine-5-phosphate → Pi + xanthosine | cytosol | 3.1.3.5 | ACP3 or NT5C2 or NT5C1A or NT5C3A or NT5C or NT5E or NT5C3B or RBAK or NT5C1B or NT5M or NT5C1B-RDH14 | 11690631, 17405878, 6284244, 7999131
MAR04042 | aspartate + GTP + IMP → adenylosuccinate + GDP + 2 H+ + Pi | cytosol | 6.3.4.4 | ADSS2 or ADSS1 | 1592113
MAR04412 | AMP + fumarate ⇌ adenylosuccinate | cytosol | 4.3.2.2 | TNRC6B or ADSL | 1872474
MAR04417 | H2O + IMP → inosine + Pi | cytosol | 3.1.3.5 | ACP3 or NT5C2 or NT5C1A or NT5C3A or NT5C or NT5E or NT5C3B or RBAK or NT5C1B or NT5M or NT5C1B-RDH14 | 11690631, 7999131 Closed in the default model.
Insosine Kinase | ATP + inosine → ADP + H+ + IMP | cytosol | - | - | - Closed in the default model.
MAR04603 | 2-deoxy-D-ribose-1-phosphate + guanine ⇌ deoxyguanosine + Pi | cytosol | 2.4.2.1, 2.4.2.4 | TYMP or PNP | 2301, 37803
MAR04600 | ATP + deoxyguanosine → ADP + dGMP + H+ | cytosol | 2.7.1.113 | DGUOK | 15748706
MAR04602 | dGMP + H2O → deoxyguanosine + Pi | cytosol | 3.1.3.5 | ACP3 or NT5C2 or NT5C1A or NT5C3A or NT5C or NT5E or NT5C3B or RBAK or NT5C1B or NT5M or NT5C1B-RDH14 | 11690631, 17405878, 6284244, 7999131
MAR05353 | ADP + dGDP ⇌ ATP + dGMP | cytosol | 2.7.4.8 | GUK1 | 164875, 211390, 3024975, 4307347, 5552394
MAR04085 | AMP + PPi ⇌ adenine + PRPP | cytosol | 2.4.2.7 | APRT | 6778226, 692402
MAR04695 | 2-deoxy-D-ribose-1-phosphate + adenine ⇌ deoxyadenosine + Pi | cytosol | 2.4.2.1, 2.4.2.4 | TYMP or PNP | 2301, 37803
MAR04694 | deoxyadenosine + H2O → deoxyinosine + NH3 | cytosol | 3.5.4.4 | ADA2 or ADA | 12381379, 4625871, 9388
MAR04709 | 2-deoxy-D-ribose-1-phosphate + hypoxanthine ⇌ deoxyinosine + Pi | cytosol | 2.4.2.1, 2.4.2.4 | TYMP or PNP | 2301, 37803
MAR09797 | adenine + H2O → hypoxanthine + NH3 | cytosol | - | - | - Closed in the default model.
MAR04520 | H2O + hypoxanthine + O2 → H2O2 + xanthine | cytosol | 1.17.3.2 | XDH | 11993848, 1643670, 3010873, 8343533 Closed in the default model.
MAR04406 | glutamine + H2O + PRPP → 5-phosphoribosylamine + glutamate + PPi | cytosol | 2.4.2.14 | PPAT | 447621, 8380692
MAR04799 | 5-phosphoribosylamine + ATP + glycine → ADP + GAR + H+ + Pi | cytosol | 6.3.4.13 | GART | 8299947
Adenosine Kinase | adenosine + GTP → AMP + GDP + H+ | cytosol | - | - | 16816105, 17403938 Closed in the default model.
Adenosine Kinase | adenosine + dGTP → AMP + dGDP + H+ | cytosol | - | - | 16816105, 17403938 Closed in the default model.
MAR04573 | dGDP + H+ + PEP → dGTP + pyruvate | cytosol | 2.7.1.40 | PKM or PKLR | 1009117, 7154942
MAR04570 | ADP + dGTP → ATP + dGDP | cytosol | 2.7.4.6 | NME1-NME2 or NME3 or NME4 or NME5 or NME7 or NME6 or NME1 or NME2 | 11768308, 2546816, 2832402 Closed in the default model.
MAR04081 | AMP + H2O → adenosine + Pi | extracellular | 3.1.3.5 | ACP3 or NT5C2 or NT5C1A or NT5C3A or NT5C or NT5E or NT5C3B or RBAK or NT5C1B or NT5M or NT5C1B-RDH14 | 1550832 Closed in the default model.
MAR04482 | adenosine + H2O → inosine + NH3 | extracellular | 3.5.4.4 | ADA2 or ADA | 15016824
MAR04082 | AMP + H2O → adenosine + Pi | mitochondria | 3.1.3.5 | ACP3 or NT5C2 or NT5C1A or NT5C3A or NT5C or NT5E or NT5C3B or RBAK or NT5C1B or NT5M or NT5C1B-RDH14 | 1550832 Closed in the default model.
MAR04022 | GTP → cGMP + PPi | cytosol | 4.6.1.1, 4.6.1.2 | (GUCY1B1 and GUCY1A1) or GUCY2C or ADCY2 or GUCY2F or ADCY7 or ADCY4 or GUCY2D or ADCY3 or ADCY10 or GUCY1A2 or ADCY8 or NPR2 or ADCY9 or ADCY1 or NPR1 or ADCY5 or ADCY6 | 11952099
MAR04048 | cGMP + H2O → GMP + H+ | cytosol | 3.1.4.17, 3.1.4.35 | PDE4A or PDE8A or PDE6C or PDE4C or PDE10A or PDE8B or PDE4D or PDE1A or PDE1B or PDE11A or PDE6A or PDE6B or IL18BP or PDE5A or PDE6H or PDE3B or PDE1C or PDE6D or PDE9A or PDE7B or PDE3A or PDE4B or PDE6G or PDE2A or PDE7A | 14604994 Closed in the default model.
MAR04080 | AMP + H2O → IMP + NH3 | cytosol | 3.5.4.17, 3.5.4.6 | AMPD2 or AMPD1 or AMPD3 | 12482028, 7034783 Closed in the default model.
MAR04086 | AMP + PPi ⇌ adenine + PRPP | extracellular | 2.4.2.7 | APRT | 6778226, 692402
MAR04134 | GDP + H2O → GMP + H+ + Pi | extracellular | 3.6.1.5, 3.6.1.6, 3.6.1.42 | ENTPD2 or ENTPD1 or ENTPD3 or CANT1 or ENTPD5 or ENTPD8 or ENTPD4 or ENTPD6 | 8529670
MAR04450 | GMP + H2O → guanosine + Pi | extracellular | 3.1.3.5 | ACP3 or NT5C2 or NT5C1A or NT5C3A or NT5C or NT5E or NT5C3B or RBAK or NT5C1B or NT5M or NT5C1B-RDH14 | 10899995
MAR04135 | ADP + GDP ⇌ ATP + GMP | mitochondria | 2.7.4.8 | GUK1 | 8663313
MAR04451 | ADP + GMP + H+ → ATP + guanosine | mitochondria | 2.7.1.73 | - | -
MAR04168 | GTP + H2O → GMP + H+ + PPi | cytosol | 3.6.1.19, 3.6.1.8 | ITPA | 11278832, 4310599
MAR04171 | GDP + H+ + PEP → GTP + pyruvate | cytosol | 2.7.1.40 | PKM or PKLR | 1009117, 7154942
MAR04290 | H2O + ITP → H+ + IDP + Pi | extracellular | 3.6.1.5 | ENTPD1 or ENTPD3 or ENTPD8 | 15652174, 16752921, 17095758 Closed in the default model.
MAR04486 | glucose + ITP → glucose-6-phosphate + H+ + IDP | cytosol | 2.7.1.1 | HKDC1 or HK1 or HK2 or HK3 | 16906315, 7061426, 7150652, 8717435 Closed in the default model.
MAR04488 | fructose + ITP → fructose-6-phosphate + H+ + IDP | cytosol | 2.7.1.1 | HKDC1 or HK1 or HK2 or HK3 | 16906315, 7061426, 7150652, 8717435 Closed in the default model.
MAR04492 | ITP + mannose → H+ + IDP + mannose-6-phosphate | cytosol | 2.7.1.1 | HKDC1 or HK1 or HK2 or HK3 | 16906315, 7061426, 7150652, 8717435 Closed in the default model.
MAR04495 | glucosamine + ITP → glucosamine-6-phosphate + H+ + IDP | cytosol | 2.7.1.1 | HKDC1 or HK1 or HK2 or HK3 | 16906315, 7061426, 7150652, 8717435 Closed in the default model.
MAR04611 | ATP + thioredoxin → dATP + H2O + oxidized thioredoxin | cytosol | 1.17.4.1 | (RRM2B and TXN2 and RRM1 and RRM2) or (RRM2B and TXN and RRM1 and RRM2) | 6121703, 8074691
MAR04487 | dATP + glucose → dADP + glucose-6-phosphate + H+ | cytosol | 2.7.1.1 | HKDC1 or HK1 or HK2 or HK3 | 16906315, 7061426, 7150652, 8717435 Closed in the default model.
MAR04421 | dADP + H+ + PEP → dATP + pyruvate | cytosol | 2.7.1.40 | PKM or PKLR | 1009117, 7154942
MAR04489 | dATP + fructose → dADP + fructose-6-phosphate + H+ | cytosol | 2.7.1.1 | HKDC1 or HK1 or HK2 or HK3 | 16906315, 7061426, 7150652, 8717435 Closed in the default model.
MAR04480 | ADP + dADP → ATP + dAMP | cytosol | 2.7.4.11, 2.7.4.3 | AK2 or ACADVL or AK6 or ACOX3 or AK1 or ACADM or AK7 or AK3 or ACAD8 or AK5 or AK9 or AK4 or AK8 or ACAD9 | 11768308 Closed in the default model.
MAR04632 | dAMP + H2O → deoxyadenosine + Pi | cytosol | 3.1.3.5 | ACP3 or NT5C2 or NT5C1A or NT5C3A or NT5C or NT5E or NT5C3B or RBAK or NT5C1B or NT5M or NT5C1B-RDH14 | 11690631, 17405878, 6284244, 7999131 Closed in the default model.
MAR04493 | dATP + mannose → dADP + H+ + mannose-6-phosphate | cytosol | 2.7.1.1 | HKDC1 or HK1 or HK2 or HK3 | 16906315, 7061426, 7150652, 8717435 Closed in the default model.
MAR04496 | dATP + glucosamine → dADP + glucosamine-6-phosphate + H+ | cytosol | 2.7.1.1 | HKDC1 or HK1 or HK2 or HK3 | 16906315, 7061426, 7150652, 8717435 Closed in the default model.
MAR04044 | ADP + dATP → ATP + dADP | cytosol | 2.7.4.6 | NME1-NME2 or NME3 or NME4 or NME5 or NME7 or NME6 or NME1 or NME2 | 11768308 Closed in the default model.
MAR04612 | ADP + thioredoxin → dADP + H2O + oxidized thioredoxin | cytosol | 1.17.4.1 | (RRM2B and TXN2 and RRM1 and RRM2) or (RRM2B and TXN and RRM1 and RRM2) | 6121703, 8074691
MAR04614 | GTP + thioredoxin → dGTP + H2O + oxidized thioredoxin | cytosol | 1.17.4.1 | (RRM2B and TXN2 and RRM1 and RRM2) or (RRM2B and TXN and RRM1 and RRM2) | 6121703, 8074691
MAR04615 | GDP + thioredoxin → dGDP + H2O + oxidized thioredoxin | cytosol | 1.17.4.1 | (RRM2B and TXN2 and RRM1 and RRM2) or (RRM2B and TXN and RRM1 and RRM2) | 6121703, 8074691
MAR04617 | CTP + thioredoxin → dCTP + H2O + oxidized thioredoxin | cytosol | 1.17.4.1 | (RRM2B and TXN2 and RRM1 and RRM2) or (RRM2B and TXN and RRM1 and RRM2) | 6121703, 8074691
MAR04618 | thioredoxin + UTP → dUTP + H2O + oxidized thioredoxin | cytosol | 1.17.4.1 | (RRM2B and TXN2 and RRM1 and RRM2) or (RRM2B and TXN and RRM1 and RRM2) | 6121703, 8074691
MAR04619 | CDP + thioredoxin → dCDP + H2O + oxidized thioredoxin | cytosol | 1.17.4.1 | (RRM2B and TXN2 and RRM1 and RRM2) or (RRM2B and TXN and RRM1 and RRM2) | 6121703, 8074691
MAR04621 | thioredoxin + UDP → dUDP + H2O + oxidized thioredoxin | cytosol | 1.17.4.1 | (RRM2B and TXN2 and RRM1 and RRM2) or (RRM2B and TXN and RRM1 and RRM2) | 6121703, 8074691
MAR04804 | 5-phosphoribosyl-4-carboxy-5-aminoimidazole + H+ ⇌ AIR + CO2 | cytosol | 4.1.1.21 | PAICS | 4772278
MAR04808 | ATP + glutamine + H2O + N-formyl-GAR → 5-phosphoribosylformylglycinamidine + ADP + glutamate + H+ + Pi | cytosol | 6.3.5.3 | PFAS | 6722784
MAR04802 | 5-phosphoribosylformylglycinamidine + ATP → ADP + AIR + 2 H+ + Pi | cytosol | 6.3.3.1 | GART | 4084560
MAR04810 | 5-phosphoribosyl-4-carboxy-5-aminoimidazole + aspartate + ATP → ADP + H+ + Pi + SAICAR | cytosol | 6.3.2.6 | PAICS | 17224163
MAR04812 | AICAR + fumarate ⇌ SAICAR | cytosol | 4.3.2.2 | TNRC6B or ADSL | 1872474
MAR04814 | 10-formyl-THF + AICAR ⇌ FAICAR + THF | cytosol | 2.1.2.3 | ATIC | 11381136
MAR05301 | GTP + uridine → GDP + H+ + UMP | cytosol | 2.7.1.48 | UCK1 or UCK2 or UCKL1 | - Closed in the default model.
MAR06603 | H2O2 + urate ⇌ alloxan + 2 H+ + urea | extracellular | 1.11.1.7 | PRDX6 or EPX or PXDN or PXDNL or LPO | 10600166
MAR07144 | ADP-ribose + H2O → AMP + 2 H+ + ribose-5-phosphate | cytosol | 3.6.1.13, 3.6.1.53 | TRPM2 or NUDT5 or ADPRM or NUDT9 | - Closed in the default model.
MAR08755 | H2O + hypoxanthine + O2 → H2O2 + xanthine | peroxisome | 1.17.3.2 | XDH | - Closed in the default model.
MAR04648 | H2O + NAD+ + xanthine → H+ + NADH + urate | peroxisome | 1.17.1.4 | XDH | 11246119, 12632927 Closed in the default model.
MAR04650 | H2O + O2 + xanthine → H2O2 + urate | peroxisome | 1.17.3.2 | XDH | 16087479, 1643670, 16756494, 18600557, 8343533 Closed in the default model.
MAR04016 | ADP + GTP → ATP + GDP | cytosol | 2.7.4.6 | NME1-NME2 or NME3 or NME4 or NME5 or NME7 or NME6 or NME1 or NME2 | 11768308 Closed in the default model.
MAR04018 | ADP + GTP → ATP + GDP | mitochondria | 2.7.4.6 | NME1-NME2 or NME3 or NME4 or NME5 or NME7 or NME6 or NME1 or NME2 | 11768308 Closed in the default model.
MAR04291 | ADP + ITP → ATP + IDP | cytosol | 2.7.4.6 | NME1-NME2 or NME3 or NME4 or NME5 or NME7 or NME6 or NME1 or NME2 | 11768308 Closed in the default model.
MAR04420 | ADP + dATP → ATP + dADP | mitochondria | 2.7.4.6 | NME1-NME2 or NME3 or NME4 or NME5 or NME7 or NME6 or NME1 or NME2 | 11768308
MAR04572 | ADP + dGTP → ATP + dGDP | mitochondria | 2.7.4.6 | NME1-NME2 or NME3 or NME4 or NME5 or NME7 or NME6 or NME1 or NME2 | 11768308, 2546816, 2832402

Genes: ENTPD2, ENTPD1, ENTPD3, CANT1, ENTPD5, ENTPD8, ENTPD4, ENTPD6, GUCY1B1, GUCY1A1, GUCY2C, ADCY2, GUCY2F, ADCY7, ADCY4, GUCY2D, ADCY3, ADCY10, GUCY1A2, ADCY8, NPR2, ADCY9, ADCY1, NPR1, ADCY5, ADCY6, AK2, AK6, AK1, AK7, AK3, AK5, AK9, AK4, AK8, TAF9, ACP3, NT5C2, NT5C1A, NT5C3A, NT5C, NT5E, NT5C3B, RBAK, NT5C1B, NT5M, NT5C1B-RDH14, ADK, DCK, PDE4A, PDE8A, PDE6C, PDE4C, PDE10A, PDE8B, PDE4D, PDE1A, PDE1B, PDE11A, PDE6A, PDE6B, IL18BP, PDE5A, PDE6H, PDE3B, PDE1C, PDE6D, PDE9A, PDE7B, PDE3A, PDE4B, PDE6G, PDE2A, PDE7A, GUK1, ATIC, IMPDH1, IMPDH2, ADSS2, ADSS1, GMPS, AMPD2, AMPD1, AMPD3, APRT, ITPA, PKM, PKLR, PPAT, TNRC6B, ADSL, HPRT1, GMPR2, GMPR, ACADVL, ACOX3, ACADM, ACAD8, ACAD9, ADA2, ADA, HKDC1, HK1, HK2, HK3, GDA, XDH, PNP, DGUOK, TYMP, RRM2B, TXN2, RRM1, RRM2, TXN, GART, PAICS, PFAS, UCK1, UCK2, UCKL1, PRDX6, EPX, PXDN, PXDNL, LPO, TRPM2, NUDT5, ADPRM, NUDT9, NME1-NME2, NME3, NME4, NME5, NME7, NME6, NME1, NME2

Subsystem: Purine metabolism